Purine metabolism in Ruminococcus sp. CAG:563
Subsystem of 1262961.0 (lanl/friendlyNets), a genome-scale metabolic model of Ruminococcus sp. CAG:563. It holds 49 reactions and 28 genes.
The model file names no subsystems; reactions are grouped by the subsystem or pathway that their identifiers have in BiGG, VMH, KEGG or MetaCyc, so a group may be only a fragment of its pathway.

1. inosine:phosphate alpha-D-ribosyltransferase (rxn01358_c0), EC 2.4.2.1, 2.4.2.15
   Phosphate + Inosine <=> Ribose 1-phosphate + HYXN  (cytosol)
   Genes: CDA90644.1

2. IMP:diphosphate phospho-D-ribosyltransferase (rxn00836_c0), EC 2.4.2.8
   PRPP + HYXN => PPi + H+ + IMP  (cytosol)
   Genes: CDA90144.1

3. IMP:L-aspartate ligase (GDP-forming) (rxn00838_c0), EC 6.3.4.4
   GTP + L-Aspartate + IMP => Phosphate + GDP + 2 H+ + Adenylosuccinate  (cytosol)
   Genes: CDA88879.1 or CDA88753.1

4. N6-(1,2-dicarboxyethyl)AMP AMP-lyase (fumarate-forming) (rxn00800_c0), EC 4.3.2.2
   Adenylosuccinate <=> Fumarate + AMP  (cytosol)
   Genes: CDA92146.1 or CDA92146.1

5. 1-(5'-Phosphoribosyl)-5-amino-4-(N-succinocarboxamide)-imidazole AMP-lyase (rxn03136_c0), EC 4.3.2.2
   SAICAR <=> H+ + Fumarate + AICAR  (cytosol)
   Genes: CDA92146.1

6. 1-(5'-Phosphoribosyl)-5-amino-4-imidazolecarboxamide:pyrophosphate phosphoribosyltransferase (rxn03039_c0), EC 2.4.2.7
   AICAR + PPi + H+ <=> 5-Amino-4-imidazolecarboxyamide + PRPP  (cytosol)
   Genes: CDA91860.1

7. AMP:diphosphate phospho-D-ribosyltransferase (rxn00139_c0), EC 2.4.2.7, 2.4.2.8
   PRPP + Adenine => PPi + AMP + H+  (cytosol)
   Genes: CDA91860.1

8. 5-phosphoribosylamine:diphosphate phospho-alpha-D-ribosyltransferase (glutamate-amidating) (rxn00790_c0), EC 2.4.2.14
   H2O + L-Glutamine + PRPP => 5-Phosphoribosylamine + PPi + L-Glutamate + H+  (cytosol)
   Genes: CDA89028.1

9. 5-Phospho-D-ribosylamine:glycine ligase (ADP-forming) (rxn02895_c0), EC 6.3.4.13
   ATP + Glycine + 5-Phosphoribosylamine => ADP + Phosphate + H+ + GAR  (cytosol)
   Genes: CDA89022.1

10. 10-Formyltetrahydrofolate:5'-phosphoribosylglycinamide formyltransferase (rxn03004_c0), EC 2.1.2.2
   10-Formyltetrahydrofolate + GAR <=> H+ + Tetrahydrofolate + N-Formyl-GAR  (cytosol)
   Genes: CDA89025.1

11. 10-Formyltetrahydrofolate:5'-phosphoribosyl-5-amino-4-imidazolecarboxamide formyltransferase (rxn03137_c0), EC 2.1.2.3
   10-Formyltetrahydrofolate + AICAR <=> Tetrahydrofolate + FAICAR  (cytosol)
   Genes: CDA89023.1

12. IMP 1,2-hydrolase (decyclizing) (rxn00832_c0), EC 2.1.2.3, 3.5.4.10
   H2O + IMP <=> FAICAR  (cytosol)
   Genes: CDA89024.1

13. 5'-Phosphoribosylformylglycinamide:L-glutamine amido-ligase (ADP-forming) (rxn03084_c0), EC 6.3.5.3
   H2O + ATP + L-Glutamine + N-Formyl-GAR => ADP + Phosphate + L-Glutamate + H+ + 5'-Phosphoribosylformylglycinamidine  (cytosol)
   Genes: CDA89021.1 and CDA89021.1

14. 2-(Formamido)-N1-(5-phosphoribosyl)acetamidine cyclo-ligase (ADP-forming) (rxn02937_c0), EC 6.3.3.1
   5'-Phosphoribosylformylglycinamidine + ATP => AIR + ADP + Phosphate + H+  (cytosol)
   Genes: CDA89027.1

15. GMP:diphosphate 5-phospho-alpha-D-ribosyltransferase (rxn00915_c0), EC 2.4.2.22, 2.4.2.7, 2.4.2.8
   PRPP + Guanine => PPi + H+ + GMP  (cytosol)
   Genes: CDA90144.1

16. ATP:GMP phosphotransferase (rxn00239_c0), EC 2.7.4.8
   ATP + H+ + GMP <=> ADP + GDP  (cytosol)
   Genes: CDA91832.1

17. XMP:pyrophosphate phosphoribosyltransferase (rxn01544_c0), EC 2.4.2.22, 2.4.2.8
   XAN + PRPP => PPi + H+ + XMP  (cytosol)
   Genes: CDA89075.1

18. Xanthosine-5'-phosphate:L-glutamine amido-ligase (AMP-forming) (rxn00917_c0), EC 6.3.5.2
   H2O + ATP + L-Glutamine + XMP => GMP + PPi + AMP + L-Glutamate + 3 H+  (cytosol)
   Genes: CDA88754.1 or CDA88754.1

19. IMP:NAD+ oxidoreductase (rxn00834_c0), EC 1.1.1.205
   H2O + NAD + IMP <=> NADH + H+ + XMP  (cytosol)
   Genes: CDA88679.1

20. Deoxyinosine:orthophosphate ribosyltransferase (rxn01985_c0), EC 2.4.2.1, 2.4.2.4
   Deoxyinosine + Phosphate <=> HYXN + deoxyribose-1-phosphate  (cytosol)
   Genes: CDA90644.1

21. Deoxyadenosine:orthophosphate ribosyltransferase (rxn01859_c0), EC 2.4.2.1
   Deoxyadenosine + Phosphate <=> Adenine + deoxyribose-1-phosphate  (cytosol)
   Genes: CDA90644.1

22. Adenosine:phosphate alpha-D-ribosyltransferase (rxn01138_c0), EC 2.4.2.1
   Adenosine + Phosphate <=> Adenine + Ribose 1-phosphate  (cytosol)
   Genes: CDA90644.1

23. guanosine:phosphate alpha-D-ribosyltransferase (rxn01548_c0), EC 2.4.2.1, 2.4.2.15
   Guanosine + Phosphate <=> Guanine + Ribose 1-phosphate  (cytosol)
   Genes: CDA90644.1

24. Deoxyguanosine:orthophosphate ribosyltransferase (rxn01446_c0), EC 2.4.2.1, 2.4.2.4
   Deoxyguanosine + Phosphate <=> Guanine + deoxyribose-1-phosphate  (cytosol)
   Genes: CDA90644.1

25. Xanthosine:orthophosphate ribosyltransferase (rxn01649_c0), EC 2.4.2.-, 2.4.2.1
   Xanthosine + Phosphate <=> XAN + Ribose 1-phosphate  (cytosol)
   Genes: CDA90644.1

26. XTP pyrophosphohydrolase (rxn01962_c0), EC 3.6.1.-, 3.6.1.19, 3.6.1.66
   XTP + H2O => XMP + PPi + 2 H+  (cytosol)
   Genes: CDA90202.1

27. guanosine-3',5'-bis(diphosphate) 3'-diphosphohydrolase (rxn00242_c0), EC 3.1.7.2
   Guanosine 3',5'-bis(diphosphate) + H2O => GDP + PPi  (cytosol)
   Genes: CDA91481.1

28. Inosine 5'-triphosphate pyrophosphohydrolase (rxn00514_c0), EC 3.6.1.-, 3.6.1.19, 3.6.1.8
   ITP + H2O => PPi + 2 H+ + IMP  (cytosol)
   Genes: CDA90202.1

29. ATP:AMP phosphotransferase (rxn00097_c0), EC 2.7.4.3
   ATP + AMP + H+ <=> 2 ADP  (cytosol)
   Genes: CDA92171.1

30. 2'-Deoxyguanosine 5'-triphosphate:oxydized-thioredoxin 2'-oxidoreductase (rxn05234_c0), EC 1.17.4.2
   GTP + trdrd => H2O + dGTP + trdox  (cytosol)
   Genes: CDA91772.1

31. dGTP:pyruvate 2-O-phosphotransferase (rxn01354_c0), EC 2.7.1.40
   dGTP + Pyruvate <=> dGDP + Phosphoenolpyruvate + H+  (cytosol)
   Genes: CDA88838.1

32. dATP:pyruvate 2-O-phosphotransferase (rxn00840_c0), EC 2.7.1.40
   Pyruvate + dATP <=> Phosphoenolpyruvate + H+ + dADP  (cytosol)
   Genes: CDA88838.1

33. ATP:dAMP phosphotransferase (rxn01127_c0), EC 2.7.4.11, 2.7.4.3
   dAMP + ATP + H+ <=> ADP + dADP  (cytosol)
   Genes: CDA92171.1

34. ATP:(d)GMP phosphotransferase (rxn01509_c0), EC 2.7.4.12, 2.7.4.8
   dGMP + ATP + H+ <=> ADP + dGDP  (cytosol)
   Genes: CDA91832.1

35. 2'-Deoxyguanosine 5'-triphosphate diphosphohydrolase (rxn01351_c0), EC 3.6.1.-, 3.6.1.19
   H2O + dGTP => PPi + 2 H+ + dGMP  (cytosol)
   Genes: CDA91455.1

36. 5-carboxyamino-1-(5-phospho-D-ribosyl)imidazole carboxymutase (rxn05115_c0), EC 5.4.99.18
   5-phosphoribosyl-5-carboxyaminoimidazole <=> 5'-Phosphoribosyl-4-carboxy-5-aminoimidazole  (cytosol)
   Genes: CDA89030.1

37. 1-(5-Phosphoribosyl)-5-amino-4-carboxyimidazole:L-aspartate ligase (ADP-forming) (rxn03147_c0), EC 6.3.2.6
   5'-Phosphoribosyl-4-carboxy-5-aminoimidazole + ATP + L-Aspartate => SAICAR + ADP + Phosphate + H+  (cytosol)
   Genes: CDA89029.1

38. ADPribose ribophosphohydrolase (rxn00775_c0), EC 3.6.1.-, 3.6.1.13, 3.6.1.21
   ADPribose + H2O => AMP + 2 H+ + ribose-5-phosphate  (cytosol)
   Genes: CDA92222.1

39. GTP:pyruvate 2-O-phosphotransferase (rxn00304_c0), EC 2.7.1.40
   Pyruvate + GTP => GDP + Phosphoenolpyruvate + H+  (cytosol)
   Genes: CDA88838.1

40. ATP:GTP 3'-diphosphotransferase (rxn00303_c0), EC 2.7.6.5
   ATP + GTP => Guanosine 5'-triphosphate,3'-diphosphate + AMP + 2 H+  (cytosol)
   Genes: CDA91481.1

41. GTP phosphohydrolase (vesicle-releasing) (rxn00241_c0), EC 3.6.1.15, 3.6.1.5, 3.6.5.1
   H2O + GTP => Phosphate + GDP + H+  (cytosol)
   Genes: CDA91821.1

42. GTP diphosphohydrolase (diphosphate-forming) (rxn00301_c0), EC 3.6.1.19, 3.6.1.8
   H2O + GTP => PPi + 2 H+ + GMP  (cytosol)
   Genes: CDA91455.1

43. 2'-Deoxyguanosine 5'-diphosphate:oxidized-thioredoxin 2'-oxidoreductase (rxn05233_c0), EC 1.17.4.1
   GDP + trdrd => H2O + dGDP + trdox  (cytosol)
   Genes: CDA91241.1

44. ATP diphosphohydrolase (diphosphate-forming) (rxn00063_c0), EC 3.6.1.8
   H2O + ATP => PPi + AMP + 2 H+  (cytosol)
   Genes: CDA91455.1

45. 2'-Deoxyinosine-5'-triphosphate pyrophosphohydrolase (rxn02518_c0), EC 3.6.1.-, 3.6.1.19
   dITP + H2O => dIMP + PPi + 2 H+  (cytosol)
   Genes: CDA90202.1

46. 2'-Deoxyadenosine 5'-triphosphate:oxydized-thioredoxin 2'-oxidoreductase (rxn05232_c0), EC 1.17.4.2
   ATP + trdrd => H2O + dATP + trdox  (cytosol)
   Genes: CDA91772.1

47. rxn04457 (rxn04457_c0)
   5-Hydroxy-2-oxo-4-ureido-2,5-dihydro-1H-imidazole-5-carboxylate => (R)-Allantoin + CO2  (cytosol)

48. ATP:GDP phosphotransferase (rxn00237_c0), EC 2.7.4.6
   ATP + GDP => ADP + GTP  (cytosol)

49. ATP:adenosine 5'-phosphotransferase (rxn00134_c0), EC 2.7.1.20, 2.7.1.74
   ATP + Adenosine => ADP + AMP + H+  (cytosol)